Pathway: Biosynthesis of amino acids - Candidatus Hepatoplasma crinochetorum
KEGG pathway hcr01230
Organism: Candidatus Hepatoplasma crinochetorum (Prokaryotes > Bacteria > Mycoplasmatota > Hepatoplasma)
Derived from the reference map by orthology, which does not show that the pathway is active here.
Class: Pathway map

This map presents a modular architecture of the biosynthesis pathways of twenty amino acids, which may be viewed as consisting of the core part and its extensions. The core part is the KEGG module for conversion of three-carbon compounds from glyceraldehyde-3P to pyruvate, together with the pathways around serine and glycine. This KEGG module is the most conserved one in the KEGG MODULE database and is found in almost all the completely sequenced genomes. The extensions are the pathways containing the reaction modules RM001, RM033, RM032, and RM002 for biosynthesis of branched-chain amino acids (left) and basic amino acids (bottom), and the pathways for biosynthesis of histidine and aromatic amino acids (top right). It is interesting to note that the so-called essential amino acids that cannot be synthesized in human and other organisms generally appear in these extensions. Furthermore, the bottom extension of basic amino acids appears to be most divergent containing multiple pathways for lysine biosynthesis and multiple gene sets for arginine biosynthesis.

Glycolysis, core module involving three-carbon compounds (module M00002, complete in this genome)
1. Glycerone phosphate <=> D-Glyceraldehyde 3-phosphate. D-Glyceraldehyde 3-phosphate <=> Glycerone phosphate (R01015, EC 5.3.1.1). Catalysed by triosephosphate isomerase (TIM): tpiA (X271_00374).
2. D-Glyceraldehyde 3-phosphate <=> 3-Phospho-D-glyceroyl phosphate. D-Glyceraldehyde 3-phosphate + Orthophosphate + NAD+ <=> 3-Phospho-D-glyceroyl phosphate + NADH + H+ (R01061, EC 1.2.1.12). Catalysed by glyceraldehyde 3-phosphate dehydrogenase (phosphorylating): gap (X271_00376).
3. 3-Phospho-D-glyceroyl phosphate <=> 3-Phospho-D-glycerate. ATP + 3-Phospho-D-glycerate <=> ADP + 3-Phospho-D-glyceroyl phosphate (R01512, EC 2.7.2.3). Catalysed by phosphoglycerate kinase: pgk (X271_00375).
4. 3-Phospho-D-glycerate <=> 2-Phospho-D-glycerate. 2-Phospho-D-glycerate <=> 3-Phospho-D-glycerate (R01518, EC 5.4.2.12). Catalysed by 2,3-bisphosphoglycerate-independent phosphoglycerate mutase: gpmI (X271_00421).
5. 2-Phospho-D-glycerate <=> Phosphoenolpyruvate. 2-Phospho-D-glycerate <=> Phosphoenolpyruvate + H2O (R00658, EC 4.2.1.11). Catalysed by enolase 1/2/3: eno (X271_00525).
6. Phosphoenolpyruvate => Pyruvate. ATP + Pyruvate <=> ADP + Phosphoenolpyruvate (R00200, EC 2.7.1.40). Catalysed by pyruvate kinase: pyk (X271_00523).

Further reactions
L-Methionine => S-Adenosyl-L-methionine. Orthophosphate + Diphosphate + S-Adenosyl-L-methionine <=> ATP + L-Methionine + H2O (R00177, EC 2.5.1.6). Catalysed by S-adenosylmethionine synthetase: metK (X271_00521).
Carbamoyl phosphate + L-Ornithine => L-Citrulline. Carbamoyl phosphate + L-Ornithine <=> Orthophosphate + L-Citrulline (R01398, EC 2.1.3.3). Catalysed by ornithine carbamoyltransferase: argF (X271_00225).
D-Fructose 6-phosphate <=> D-Fructose 1,6-bisphosphate. ATP + D-Fructose 6-phosphate <=> ADP + D-Fructose 1,6-bisphosphate (R00756, EC 2.7.1.11). Catalysed by 6-phosphofructokinase 1: pfkA (X271_00524).
D-Ribose 5-phosphate => 5-Phospho-alpha-D-ribose 1-diphosphate. ATP + D-Ribose 5-phosphate <=> AMP + 5-Phospho-alpha-D-ribose 1-diphosphate (R01049, EC 2.7.6.1). Catalysed by ribose-phosphate pyrophosphokinase: prs (X271_00011).
Glycine <=> L-Serine. 5,10-Methylenetetrahydrofolate + Glycine + H2O <=> Tetrahydrofolate + L-Serine (R00945, EC 2.1.2.1). Catalysed by glycine hydroxymethyltransferase: glyA (X271_00126).

Modules complete in this genome
Glycolysis, core module involving three-carbon compounds (M00002)
PRPP biosynthesis, ribose-5P => PRPP (M00005)
